blankName (saracardoso/Metabolic_Models): Fatty acid desaturation (even-chain)
Organism: Homo sapiens
12 reactions and 6 genes.

1. MAR02281, EC 1.14.19.1
   H+ + myristoyl-CoA + NADPH + O2 => (9E)-tetradecenoyl-CoA + 2 H2O + NADP+  (cytosol)
   Genes: SCD or SCD5 Closed in the default model.

2. MAR02282, EC 1.14.19.1
   H+ + myristoyl-CoA + NADPH + O2 => (7Z)-tetradecenoyl-CoA + 2 H2O + NADP+  (cytosol)
   Genes: SCD or SCD5

3. MAR02284, EC 1.14.19.1
   H+ + myristoyl-CoA + NADPH + O2 => 5-tetradecenoyl-CoA + 2 H2O + NADP+  (cytosol)
   Genes: SCD or SCD5

4. MAR02286, EC 1.14.19.1
   H+ + NADPH + O2 + palmitoyl-CoA => 2 H2O + NADP+ + palmitoleoyl-CoA  (cytosol)
   Genes: SCD or SCD5 Closed in the default model.

5. MAR02287, EC 1.14.19.1
   H+ + NADPH + O2 + palmitoyl-CoA => 7-hexadecenoyl-CoA + 2 H2O + NADP+  (cytosol)
   Genes: SCD or SCD5 Closed in the default model.

6. MAR02292, EC 1.14.19.1
   H+ + NADPH + O2 + stearoyl-CoA => (13Z)-octadecenoyl-CoA + 2 H2O + NADP+  (cytosol)
   Genes: SCD or SCD5 Closed in the default model.

7. MAR02293, EC 1.14.19.1
   H+ + NADPH + O2 + stearoyl-CoA => cis-vaccenoyl-CoA + 2 H2O + NADP+  (cytosol)
   Genes: SCD or SCD5

8. MAR02294, EC 1.14.19.1
   H+ + NADPH + O2 + stearoyl-CoA => 2 H2O + NADP+ + oleoyl-CoA  (cytosol)
   Genes: SCD or SCD5 or FADS6 Closed in the default model.

9. MAR02359, EC 1.14.19.-
   H+ + NADPH + O2 + oleoyl-CoA => (6Z,9Z)-octadecadienoyl-CoA + 2 H2O + NADP+  (cytosol)
   Genes: FADS2 or FADS1 or FADS3 Closed in the default model.

10. MAR02295, EC 1.14.19.1
   H+ + NADPH + O2 + stearoyl-CoA => (9E)-octadecenoyl-CoA + 2 H2O + NADP+  (cytosol)
   Genes: SCD or SCD5 Closed in the default model.

11. MAR02296, EC 1.14.19.1
   H+ + NADPH + O2 + stearoyl-CoA => (7Z)-octadecenoyl-CoA + 2 H2O + NADP+  (cytosol)
   Genes: SCD or SCD5

12. MAR02365, EC 1.14.19.-
   (8Z,11Z)-eicosadienoyl-CoA + H+ + NADPH + O2 => (5Z,8Z,11Z)-eicosatrienoyl-CoA + 2 H2O + NADP+  (cytosol)
   Genes: FADS2 or FADS1 or FADS3 Closed in the default model.

Genes: SCD, SCD5, FADS6, FADS2, FADS1, FADS3